AGORA 1.03 Bacteroides massiliensis B846dnLKV334 = Timone 84634 = DSM 17679 = JCM 13223: Nucleotide salvage pathway
Organism: Bacteroides massiliensis B846dnLKV334 = Timone 84634 = DSM 17679 = JCM 13223
3 reactions and 1 gene.

1. Adenine Phosphoribosyltransferase (ADPT), EC 2.4.2.7, 2.4.2.8
   Adenine + 5-Phospho-alpha-D-ribose 1-diphosphate => AMP + Diphosphate  (cytosol)
   Genes: g.29559.CDS.3207

2. Hypoxanthine Phosphoribosyltransferase (Hypoxanthine) (HXPRT), EC 2.4.2.8
   Hypoxanthine + 5-Phospho-alpha-D-ribose 1-diphosphate => IMP + Diphosphate  (cytosol)

3. uracil phosphoribosyltransferase (UPPRT), EC 2.4.2.9
   5-Phospho-alpha-D-ribose 1-diphosphate + uracil => Diphosphate + UMP  (cytosol)